Pathway: Biosynthesis of secondary metabolites - Heyndrickxia coagulans DSM 1 = ATCC 7050 (part 1 of 2)
KEGG pathway bcoa01110
Organism: Heyndrickxia coagulans DSM 1 = ATCC 7050 (Prokaryotes > Bacteria > Bacilli > Heyndrickxia)
Projected from a reference pathway through KEGG orthologs, so not all of it need apply to this organism.
Class: Pathway map

[Valine/isoleucine biosynthesis, pyruvate => valine / 2-oxobutanoate => isoleucine (module M00019, complete in this genome)]
1) Pyruvate <=> (S)-2-Acetolactate. (S)-2-Acetolactate + CO2 <=> 2 Pyruvate (R00226, EC 2.2.1.6). Catalysed by acetolactate synthase I/II/III large subunit: alsS (BF29_1454), ilvB (BF29_1510); acetolactate synthase I/III small subunit: ilvN (BF29_1509).
2) (S)-2-Acetolactate <=> 3-Hydroxy-3-methyl-2-oxobutanoic acid (R05071, EC 1.1.1.86). Catalysed by ketol-acid reductoisomerase: ilvC (BF29_1508).
3) 3-Hydroxy-3-methyl-2-oxobutanoic acid <=> (R)-2,3-Dihydroxy-3-methylbutanoate. (R)-2,3-Dihydroxy-3-methylbutanoate + NADP+ <=> 3-Hydroxy-3-methyl-2-oxobutanoic acid + NADPH + H+ (R04440, EC 1.1.1.86). Catalysed by ketol-acid reductoisomerase: ilvC.
  Alternative to steps 2-3: (S)-2-Acetolactate => (R)-2,3-Dihydroxy-3-methylbutanoate. (R)-2,3-Dihydroxy-3-methylbutanoate + NADP+ <=> (S)-2-Acetolactate + NADPH + H+ (R04439, EC 1.1.1.86). Catalysed by ketol-acid reductoisomerase: ilvC.
4) (R)-2,3-Dihydroxy-3-methylbutanoate <=> 3-Methyl-2-oxobutanoic acid. (R)-2,3-Dihydroxy-3-methylbutanoate <=> 3-Methyl-2-oxobutanoic acid + H2O (R04441, EC 4.2.1.9). Catalysed by dihydroxy-acid dehydratase: ilvD (BF29_1511).
5) 3-Methyl-2-oxobutanoic acid <=> L-Valine. L-Valine + 2-Oxoglutarate <=> 3-Methyl-2-oxobutanoic acid + L-Glutamate (R01214, EC 2.6.1.42). Catalysed by branched-chain amino acid aminotransferase: ilvE (BF29_2164).
6) New starting compound: 2-Oxobutanoate <=> (S)-2-Aceto-2-hydroxybutanoate. Pyruvate + 2-Oxobutanoate <=> (S)-2-Aceto-2-hydroxybutanoate + CO2 (R08648, EC 2.2.1.6). Catalysed by acetolactate synthase I/II/III large subunit: alsS, ilvB; acetolactate synthase I/III small subunit: ilvN.
7) (S)-2-Aceto-2-hydroxybutanoate <=> (R)-3-Hydroxy-3-methyl-2-oxopentanoate (R05069, EC 1.1.1.86). Catalysed by ketol-acid reductoisomerase: ilvC.
8) (R)-3-Hydroxy-3-methyl-2-oxopentanoate <=> (R)-2,3-Dihydroxy-3-methylpentanoate. (R)-2,3-Dihydroxy-3-methylpentanoate + NADP+ <=> (R)-3-Hydroxy-3-methyl-2-oxopentanoate + NADPH + H+ (R05068, EC 1.1.1.86). Catalysed by ketol-acid reductoisomerase: ilvC.
9) (R)-2,3-Dihydroxy-3-methylpentanoate <=> (S)-3-Methyl-2-oxopentanoic acid. (R)-2,3-Dihydroxy-3-methylpentanoate <=> (S)-3-Methyl-2-oxopentanoic acid + H2O (R05070, EC 4.2.1.9). Catalysed by dihydroxy-acid dehydratase: ilvD.
10) (S)-3-Methyl-2-oxopentanoic acid <=> L-Isoleucine. L-Isoleucine + 2-Oxoglutarate <=> (S)-3-Methyl-2-oxopentanoic acid + L-Glutamate (R02199, EC 2.6.1.42). Catalysed by branched-chain amino acid aminotransferase: ilvE.

[Riboflavin biosynthesis, plants and bacteria, GTP => riboflavin/FMN/FAD (module M00125, complete in this genome)]
1) GTP <=> 2,5-Diamino-6-(5-phospho-D-ribosylamino)pyrimidin-4(3H)-one. GTP + 4 H2O <=> Formate + 2,5-Diamino-6-(5-phospho-D-ribosylamino)pyrimidin-4(3H)-one + 2 Orthophosphate (R00425, EC 3.5.4.25). Catalysed by 3,4-dihydroxy 2-butanone 4-phosphate synthase / GTP cyclohydrolase II: ribA (BF29_2253).
2) 2,5-Diamino-6-(5-phospho-D-ribosylamino)pyrimidin-4(3H)-one <=> 5-Amino-6-(5'-phosphoribosylamino)uracil. 2,5-Diamino-6-(5-phospho-D-ribosylamino)pyrimidin-4(3H)-one + H2O <=> 5-Amino-6-(5'-phosphoribosylamino)uracil + Ammonia (R03459, EC 3.5.4.26). Catalysed by diaminohydroxyphosphoribosylaminopyrimidine deaminase / 5-amino-6-(5-phosphoribosylamino)uracil reductase: ribD (BF29_2255).
3) 5-Amino-6-(5'-phosphoribosylamino)uracil <=> 5-Amino-6-(5'-phospho-D-ribitylamino)uracil. 5-Amino-6-(5'-phospho-D-ribitylamino)uracil + NADP+ <=> 5-Amino-6-(5'-phosphoribosylamino)uracil + NADPH + H+ (R03458, EC 1.1.1.193). Catalysed by diaminohydroxyphosphoribosylaminopyrimidine deaminase / 5-amino-6-(5-phosphoribosylamino)uracil reductase: ribD.
4) 5-Amino-6-(5'-phospho-D-ribitylamino)uracil <=> 5-Amino-6-(1-D-ribitylamino)uracil. 5-Amino-6-(5'-phospho-D-ribitylamino)uracil + H2O <=> 5-Amino-6-(1-D-ribitylamino)uracil + Orthophosphate (R07280, EC 3.1.3.104). Catalysed by 5-amino-6-(5-phospho-D-ribitylamino)uracil phosphatase: BF29_3341.
5) New starting compound: D-Ribulose 5-phosphate <=> L-3,4-Dihydroxybutan-2-one 4-phosphate. D-Ribulose 5-phosphate <=> L-3,4-Dihydroxybutan-2-one 4-phosphate + Formate (R07281, EC 4.1.99.12). Catalysed by 3,4-dihydroxy 2-butanone 4-phosphate synthase / GTP cyclohydrolase II: ribA.
6) 5-Amino-6-(1-D-ribitylamino)uracil + L-3,4-Dihydroxybutan-2-one 4-phosphate <=> 6,7-Dimethyl-8-(D-ribityl)lumazine. 5-Amino-6-(1-D-ribitylamino)uracil + L-3,4-Dihydroxybutan-2-one 4-phosphate <=> 6,7-Dimethyl-8-(D-ribityl)lumazine + 2 H2O + Orthophosphate (R04457, EC 2.5.1.78). Catalysed by 6,7-dimethyl-8-ribityllumazine synthase: ribH (BF29_2252).
7) 6,7-Dimethyl-8-(D-ribityl)lumazine <=> Riboflavin. 2 6,7-Dimethyl-8-(D-ribityl)lumazine <=> Riboflavin + 5-Amino-6-(1-D-ribitylamino)uracil (R00066, EC 2.5.1.9). Catalysed by riboflavin synthase: ribE (BF29_2254).
8) Riboflavin <=> FMN. ATP + Riboflavin <=> ADP + FMN (R00549, EC 2.7.1.26). Catalysed by riboflavin kinase / FMN adenylyltransferase: ribF (BF29_208).
9) FMN <=> FAD. ATP + FMN <=> Diphosphate + FAD (R00161, EC 2.7.7.2). Catalysed by riboflavin kinase / FMN adenylyltransferase: ribF.

[Menaquinone biosynthesis, chorismate (+ polyprenyl-PP) => menaquinol (module M00116, complete in this genome)]
1) Chorismate <=> Isochorismate (R01717, EC 5.4.4.2). Catalysed by menaquinone-specific isochorismate synthase: BF29_1163.
2) Isochorismate <=> 2-Succinyl-5-enolpyruvyl-6-hydroxy-3-cyclohexene-1-carboxylate. Isochorismate + 2-Oxoglutarate <=> 2-Succinyl-5-enolpyruvyl-6-hydroxy-3-cyclohexene-1-carboxylate + CO2 (R08165, EC 2.2.1.9). Catalysed by 2-succinyl-5-enolpyruvyl-6-hydroxy-3-cyclohexene-1-carboxylate synthase: menD (BF29_1162).
3) 2-Succinyl-5-enolpyruvyl-6-hydroxy-3-cyclohexene-1-carboxylate <=> (1R,6R)-6-Hydroxy-2-succinylcyclohexa-2,4-diene-1-carboxylate. 2-Succinyl-5-enolpyruvyl-6-hydroxy-3-cyclohexene-1-carboxylate <=> (1R,6R)-6-Hydroxy-2-succinylcyclohexa-2,4-diene-1-carboxylate + Pyruvate (R08166, EC 4.2.99.20). Catalysed by 2-succinyl-6-hydroxy-2,4-cyclohexadiene-1-carboxylate synthase: menH (BF29_1161).
4) (1R,6R)-6-Hydroxy-2-succinylcyclohexa-2,4-diene-1-carboxylate <=> 2-Succinylbenzoate. 2-Succinylbenzoate + H2O <=> (1R,6R)-6-Hydroxy-2-succinylcyclohexa-2,4-diene-1-carboxylate (R04031, EC 4.2.1.113). Catalysed by o-succinylbenzoate synthase: menC (BF29_1158), menC (BF29_2125).
5) 2-Succinylbenzoate <=> 2-Succinylbenzoyl-CoA. ATP + 2-Succinylbenzoate + CoA <=> AMP + Diphosphate + 2-Succinylbenzoyl-CoA (R04030, EC 6.2.1.26). Catalysed by o-succinylbenzoate---CoA ligase: menE (BF29_1159).
6) 2-Succinylbenzoyl-CoA <=> 1,4-Dihydroxy-2-naphthoyl-CoA. 2-Succinylbenzoyl-CoA <=> 1,4-Dihydroxy-2-naphthoyl-CoA + H2O (R07263, EC 4.1.3.36). Catalysed by naphthoate synthase: menB (BF29_1160).
7) 1,4-Dihydroxy-2-naphthoyl-CoA <=> 1,4-Dihydroxy-2-naphthoate. 1,4-Dihydroxy-2-naphthoyl-CoA + H2O <=> 1,4-Dihydroxy-2-naphthoate + CoA (R07262, EC 3.1.2.28). Catalysed by 1,4-dihydroxy-2-naphthoyl-CoA hydrolase: BF29_1259.
8) 1,4-Dihydroxy-2-naphthoate + all-trans-Polyprenyl diphosphate <=> Demethylmenaquinol. all-trans-Polyprenyl diphosphate + 1,4-Dihydroxy-2-naphthoate <=> Demethylmenaquinol + Diphosphate + CO2 (R10757, EC 2.5.1.74). Catalysed by 1,4-dihydroxy-2-naphthoate polyprenyltransferase: menA (BF29_1164).
9) Demethylmenaquinol <=> Menaquinol. Demethylmenaquinol + S-Adenosyl-L-methionine <=> Menaquinol + S-Adenosyl-L-homocysteine (R09736, EC 2.1.1.163). Catalysed by demethylmenaquinone methyltransferase / 2-methoxy-6-polyprenyl-1,4-benzoquinol methylase: ubiE (BF29_609).

[C5 isoprenoid biosynthesis, non-mevalonate pathway (module M00096, complete in this genome)]
1) D-Glyceraldehyde 3-phosphate + Pyruvate <=> 1-Deoxy-D-xylulose 5-phosphate. Pyruvate + D-Glyceraldehyde 3-phosphate <=> 1-Deoxy-D-xylulose 5-phosphate + CO2 (R05636, EC 2.2.1.7). Catalysed by 1-deoxy-D-xylulose-5-phosphate synthase: dxs (BF29_705).
2) 1-Deoxy-D-xylulose 5-phosphate <=> 2-C-Methyl-D-erythritol 4-phosphate. 2-C-Methyl-D-erythritol 4-phosphate + NADP+ <=> 1-Deoxy-D-xylulose 5-phosphate + NADPH + H+ (R05688, EC 1.1.1.267). Catalysed by 1-deoxy-D-xylulose-5-phosphate reductoisomerase: dxr (BF29_196).
3) 2-C-Methyl-D-erythritol 4-phosphate <=> 4-(Cytidine 5'-diphospho)-2-C-methyl-D-erythritol. 2-C-Methyl-D-erythritol 4-phosphate + CTP <=> 4-(Cytidine 5'-diphospho)-2-C-methyl-D-erythritol + Diphosphate (R05633, EC 2.7.7.60). Catalysed by 2-C-methyl-D-erythritol 4-phosphate cytidylyltransferase: ispD (BF29_2390).
4) 4-(Cytidine 5'-diphospho)-2-C-methyl-D-erythritol <=> 2-Phospho-4-(cytidine 5'-diphospho)-2-C-methyl-D-erythritol. 4-(Cytidine 5'-diphospho)-2-C-methyl-D-erythritol + ATP <=> 2-Phospho-4-(cytidine 5'-diphospho)-2-C-methyl-D-erythritol + ADP (R05634, EC 2.7.1.148). Catalysed by 4-diphosphocytidyl-2-C-methyl-D-erythritol kinase: ispE (BF29_2307).
5) 2-Phospho-4-(cytidine 5'-diphospho)-2-C-methyl-D-erythritol <=> 2-C-Methyl-D-erythritol 2,4-cyclodiphosphate. 2-Phospho-4-(cytidine 5'-diphospho)-2-C-methyl-D-erythritol <=> 2-C-Methyl-D-erythritol 2,4-cyclodiphosphate + CMP (R05637, EC 4.6.1.12). Catalysed by 2-C-methyl-D-erythritol 2,4-cyclodiphosphate synthase: ispF (BF29_2391).
6) 2-C-Methyl-D-erythritol 2,4-cyclodiphosphate <=> 1-Hydroxy-2-methyl-2-butenyl 4-diphosphate. 2-C-Methyl-D-erythritol 2,4-cyclodiphosphate + 2 Reduced ferredoxin <=> 1-Hydroxy-2-methyl-2-butenyl 4-diphosphate + H2O + 2 Oxidized ferredoxin (R08689, EC 1.17.7.1). Catalysed by (E)-4-hydroxy-3-methylbut-2-enyl-diphosphate synthase: ispG (BF29_763). Alternatively: 1-Hydroxy-2-methyl-2-butenyl 4-diphosphate + H2O + Oxidized flavodoxin <=> 2-C-Methyl-D-erythritol 2,4-cyclodiphosphate + Reduced flavodoxin (R10859, EC 1.17.7.3). Catalysed by (E)-4-hydroxy-3-methylbut-2-enyl-diphosphate synthase: ispG.
7) 1-Hydroxy-2-methyl-2-butenyl 4-diphosphate <=> Isopentenyl diphosphate. 1-Hydroxy-2-methyl-2-butenyl 4-diphosphate + 2 Reduced ferredoxin + 2 H+ <=> Isopentenyl diphosphate + 2 Oxidized ferredoxin + H2O (R05884, EC 1.17.7.4). Catalysed by 4-hydroxy-3-methylbut-2-en-1-yl diphosphate reductase: ispH (BF29_773).
8) Isopentenyl diphosphate <=> Dimethylallyl diphosphate (R01123, EC 5.3.3.2). Catalysed by isopentenyl-diphosphate Delta-isomerase: fni (BF29_1619).

[Lysine biosynthesis, DAP aminotransferase pathway, aspartate => lysine (module M00527, complete in this genome)]
1) L-Aspartate <=> 4-Phospho-L-aspartate. ATP + L-Aspartate <=> ADP + 4-Phospho-L-aspartate (R00480, EC 2.7.2.4). Catalysed by aspartate kinase: BF29_217, BF29_991.
2) 4-Phospho-L-aspartate <=> L-Aspartate 4-semialdehyde. L-Aspartate 4-semialdehyde + Orthophosphate + NADP+ <=> 4-Phospho-L-aspartate + NADPH + H+ (R02291, EC 1.2.1.11). Catalysed by aspartate-semialdehyde dehydrogenase: asd (BF29_216).
3) L-Aspartate 4-semialdehyde <=> (2S,4S)-4-Hydroxy-2,3,4,5-tetrahydrodipicolinate. L-Aspartate 4-semialdehyde + Pyruvate <=> (2S,4S)-4-Hydroxy-2,3,4,5-tetrahydrodipicolinate + H2O (R10147, EC 4.3.3.7). Catalysed by 4-hydroxy-tetrahydrodipicolinate synthase: dapA (BF29_218).
4) (2S,4S)-4-Hydroxy-2,3,4,5-tetrahydrodipicolinate <=> 2,3,4,5-Tetrahydrodipicolinate. 2,3,4,5-Tetrahydrodipicolinate + NAD+ + H2O <=> (2S,4S)-4-Hydroxy-2,3,4,5-tetrahydrodipicolinate + NADH + H+ (R04198, EC 1.17.1.8). Catalysed by 4-hydroxy-tetrahydrodipicolinate reductase: dapB (BF29_587). Alternatively: 2,3,4,5-Tetrahydrodipicolinate + NADP+ + H2O <=> (2S,4S)-4-Hydroxy-2,3,4,5-tetrahydrodipicolinate + NADPH + H+ (R04199, EC 1.17.1.8). Catalysed by 4-hydroxy-tetrahydrodipicolinate reductase: dapB.
5) 2,3,4,5-Tetrahydrodipicolinate <=> LL-2,6-Diaminoheptanedioate. LL-2,6-Diaminoheptanedioate + 2-Oxoglutarate <=> 2,3,4,5-Tetrahydrodipicolinate + L-Glutamate + H2O (R07613, EC 2.6.1.83). Catalysed by LL-diaminopimelate aminotransferase: BF29_522.
6) LL-2,6-Diaminoheptanedioate <=> meso-2,6-Diaminoheptanedioate (R02735, EC 5.1.1.7). Catalysed by diaminopimelate epimerase: dapF (BF29_288).
7) meso-2,6-Diaminoheptanedioate <=> L-Lysine. meso-2,6-Diaminoheptanedioate <=> L-Lysine + CO2 (R00451, EC 4.1.1.20). Catalysed by diaminopimelate decarboxylase: lysA (BF29_655).

[Siroheme biosynthesis, glutamyl-tRNA => siroheme (module M00846, complete in this genome)]
1) L-Glutamyl-tRNA(Glu) <=> (S)-4-Amino-5-oxopentanoate. L-Glutamyl-tRNA(Glu) + NADPH + H+ <=> (S)-4-Amino-5-oxopentanoate + tRNA(Glu) + NADP+ (R04109, EC 1.2.1.70). Catalysed by glutamyl-tRNA reductase: hemA (BF29_962).
2) (S)-4-Amino-5-oxopentanoate <=> 5-Aminolevulinate. 5-Aminolevulinate <=> (S)-4-Amino-5-oxopentanoate (R02272, EC 5.4.3.8). Catalysed by glutamate-1-semialdehyde 2,1-aminomutase: hemL (BF29_1462), hemL (BF29_957).
3) 5-Aminolevulinate <=> Porphobilinogen. 2 5-Aminolevulinate <=> Porphobilinogen + 2 H2O (R00036, EC 4.2.1.24). Catalysed by porphobilinogen synthase: BF29_958.
4) Porphobilinogen <=> Hydroxymethylbilane. 4 Porphobilinogen + H2O <=> Hydroxymethylbilane + 4 Ammonia (R00084, EC 2.5.1.61). Catalysed by hydroxymethylbilane synthase: hemC (BF29_960).
5) Hydroxymethylbilane <=> Uroporphyrinogen III. Hydroxymethylbilane <=> Uroporphyrinogen III + H2O (R03165, EC 4.2.1.75). Catalysed by uroporphyrinogen-III synthase: BF29_959.
6) Uroporphyrinogen III <=> Precorrin 2. 2 S-Adenosyl-L-methionine + Uroporphyrinogen III <=> 2 S-Adenosyl-L-homocysteine + Precorrin 2 (R03194, EC 2.1.1.107). Catalysed by uroporphyrin-III C-methyltransferase: cobA (BF29_2736).
7) Precorrin 2 <=> Sirohydrochlorin. Precorrin 2 + NAD+ <=> Sirohydrochlorin + NADH + H+ (R03947, EC 1.3.1.76). Catalysed by precorrin-2 dehydrogenase: BF29_2738.
8) Sirohydrochlorin <=> Siroheme. Siroheme + 2 H+ <=> Fe2+ + Sirohydrochlorin (R02864, EC 4.99.1.4). Catalysed by sirohydrochlorin ferrochelatase: BF29_2737.

[Shikimate pathway, phosphoenolpyruvate + erythrose-4P => chorismate (module M00022, complete in this genome)]
1) Phosphoenolpyruvate + D-Erythrose 4-phosphate <=> 2-Dehydro-3-deoxy-D-arabino-heptonate 7-phosphate. Phosphoenolpyruvate + D-Erythrose 4-phosphate + H2O <=> 2-Dehydro-3-deoxy-D-arabino-heptonate 7-phosphate + Orthophosphate (R01826, EC 2.5.1.54). Catalysed by 3-deoxy-7-phosphoheptulonate synthase / chorismate mutase: aroA (BF29_1102).
2) 2-Dehydro-3-deoxy-D-arabino-heptonate 7-phosphate <=> 3-Dehydroquinate. 2-Dehydro-3-deoxy-D-arabino-heptonate 7-phosphate <=> 3-Dehydroquinate + Orthophosphate (R03083, EC 4.2.3.4). Catalysed by 3-dehydroquinate synthase: aroB (BF29_604).
3) 3-Dehydroquinate <=> 3-Dehydroshikimate. 3-Dehydroquinate <=> 3-Dehydroshikimate + H2O (R03084, EC 4.2.1.10). Catalysed by 3-dehydroquinate dehydratase II: aroQ (BF29_724).
4) 3-Dehydroshikimate <=> Shikimate. Shikimate + NADP+ <=> 3-Dehydroshikimate + NADPH + H+ (R02413, EC 1.1.1.25). Catalysed by shikimate dehydrogenase: aroE (BF29_820).
5) Shikimate <=> Shikimate 3-phosphate. ATP + Shikimate <=> ADP + Shikimate 3-phosphate (R02412, EC 2.7.1.71). Catalysed by shikimate kinase: BF29_741.
6) Shikimate 3-phosphate <=> 5-O-(1-Carboxyvinyl)-3-phosphoshikimate. Phosphoenolpyruvate + Shikimate 3-phosphate <=> Orthophosphate + 5-O-(1-Carboxyvinyl)-3-phosphoshikimate (R03460, EC 2.5.1.19). Catalysed by 3-phosphoshikimate 1-carboxyvinyltransferase: aroA (BF29_600).
7) 5-O-(1-Carboxyvinyl)-3-phosphoshikimate <=> Chorismate. 5-O-(1-Carboxyvinyl)-3-phosphoshikimate <=> Chorismate + Orthophosphate (R01714, EC 4.2.3.5). Catalysed by chorismate synthase: aroC (BF29_605).

[Tryptophan biosynthesis, chorismate => tryptophan (module M00023, complete in this genome)]
1) Chorismate <=> Anthranilate. Chorismate + Ammonia <=> Anthranilate + Pyruvate + H2O (R00985, EC 4.1.3.27). Catalysed by anthranilate synthase component I: trpE (BF29_1493); anthranilate synthase component II: BF29_1492. Alternatively: Chorismate + L-Glutamine <=> Anthranilate + Pyruvate + L-Glutamate (R00986, EC 4.1.3.27). Catalysed by anthranilate synthase component I: trpE; anthranilate synthase component II: BF29_1492.
2) Anthranilate <=> N-(5-Phospho-D-ribosyl)anthranilate. N-(5-Phospho-D-ribosyl)anthranilate + Diphosphate <=> Anthranilate + 5-Phospho-alpha-D-ribose 1-diphosphate (R01073, EC 2.4.2.18). Catalysed by anthranilate phosphoribosyltransferase: trpD (BF29_1491).
3) N-(5-Phospho-D-ribosyl)anthranilate <=> 1-(2-Carboxyphenylamino)-1-deoxy-D-ribulose 5-phosphate (R03509, EC 5.3.1.24). Catalysed by indole-3-glycerol phosphate synthase / phosphoribosylanthranilate isomerase: BF29_1490.
4) 1-(2-Carboxyphenylamino)-1-deoxy-D-ribulose 5-phosphate <=> Indoleglycerol phosphate. 1-(2-Carboxyphenylamino)-1-deoxy-D-ribulose 5-phosphate <=> Indoleglycerol phosphate + CO2 + H2O (R03508, EC 4.1.1.48). Catalysed by indole-3-glycerol phosphate synthase / phosphoribosylanthranilate isomerase: BF29_1490.
5) Indoleglycerol phosphate <=> L-Tryptophan. L-Serine + Indoleglycerol phosphate <=> L-Tryptophan + D-Glyceraldehyde 3-phosphate + H2O (R02722, EC 4.2.1.20). Catalysed by tryptophan synthase alpha chain: trpA (BF29_1487); tryptophan synthase beta chain: trpB (BF29_1489).

[Glyoxylate cycle (module M00012, complete in this genome)]
1) Acetyl-CoA + Oxaloacetate <=> Citrate. Citrate + CoA <=> Acetyl-CoA + H2O + Oxaloacetate (R00351, EC 2.3.3.1, 2.3.3.5). Catalysed by citrate synthase: mmgD (BF29_3052); 2-methylcitrate synthase: citZ (BF29_1041).
2) Citrate <=> cis-Aconitate. Citrate <=> cis-Aconitate + H2O (R01325, EC 4.2.1.3). Catalysed by aconitate hydratase A / 2-methylisocitrate dehydratase: acnA (BF29_367).
3) cis-Aconitate <=> Isocitrate. Isocitrate <=> cis-Aconitate + H2O (R01900, EC 4.2.1.3). Catalysed by aconitate hydratase A / 2-methylisocitrate dehydratase: acnA.
4) Isocitrate <=> Glyoxylate. Isocitrate <=> Succinate + Glyoxylate (R00479, EC 4.1.3.1). Catalysed by isocitrate/methylisocitrate lyase: aceA (BF29_1841).
5) Acetyl-CoA + Glyoxylate <=> (S)-Malate. (S)-Malate + CoA <=> Acetyl-CoA + H2O + Glyoxylate (R00472, EC 2.3.3.9). Catalysed by malate synthase: aceB (BF29_1842).
6) (S)-Malate <=> Oxaloacetate. (S)-Malate + NAD+ <=> Oxaloacetate + NADH + H+ (R00342, EC 1.1.1.37). Catalysed by malate dehydrogenase: mdh (BF29_1039).

[Threonine biosynthesis, aspartate => homoserine => threonine (module M00018, complete in this genome)]
1) L-Aspartate <=> 4-Phospho-L-aspartate. Reaction R00480 (BF29_217, BF29_991), as in step 1 of module M00527.
2) 4-Phospho-L-aspartate <=> L-Aspartate 4-semialdehyde. Reaction R02291 (asd), as in step 2 of module M00527.
3) L-Aspartate 4-semialdehyde <=> L-Homoserine. L-Homoserine + NAD+ <=> L-Aspartate 4-semialdehyde + NADH + H+ (R01773, EC 1.1.1.3). Catalysed by homoserine dehydrogenase: BF29_3063, BF29_3213. Alternatively: L-Homoserine + NADP+ <=> L-Aspartate 4-semialdehyde + NADPH + H+ (R01775, EC 1.1.1.3). Catalysed by homoserine dehydrogenase: BF29_3063, BF29_3213.
4) L-Homoserine <=> O-Phospho-L-homoserine. ATP + L-Homoserine <=> ADP + O-Phospho-L-homoserine (R01771, EC 2.7.1.39). Catalysed by homoserine kinase: thrB (BF29_3061).
5) O-Phospho-L-homoserine <=> L-Threonine. O-Phospho-L-homoserine + H2O <=> L-Threonine + Orthophosphate (R01466, EC 4.2.3.1). Catalysed by threonine synthase: thrC (BF29_3062).

[Pantothenate biosynthesis, valine/L-aspartate => pantothenate (module M00119, complete in this genome)]
1) L-Valine <=> 3-Methyl-2-oxobutanoic acid. Reaction R01214 (ilvE), as in step 5 of module M00019.
2) 3-Methyl-2-oxobutanoic acid <=> 2-Dehydropantoate. 5,10-Methylenetetrahydrofolate + 3-Methyl-2-oxobutanoic acid + H2O <=> Tetrahydrofolate + 2-Dehydropantoate (R01226, EC 2.1.2.11). Catalysed by 3-methyl-2-oxobutanoate hydroxymethyltransferase: panB (BF29_582).
3) 2-Dehydropantoate <=> (R)-Pantoate. (R)-Pantoate + NADP+ <=> 2-Dehydropantoate + NADPH + H+ (R02472, EC 1.1.1.169). Catalysed by 2-dehydropantoate 2-reductase: BF29_1018, BF29_51.
4) New starting compound: L-Aspartate <=> beta-Alanine. L-Aspartate <=> beta-Alanine + CO2 (R00489, EC 4.1.1.11). Catalysed by aspartate 1-decarboxylase: panD (BF29_580).
5) (R)-Pantoate + beta-Alanine <=> Pantothenate. ATP + (R)-Pantoate + beta-Alanine <=> AMP + Diphosphate + Pantothenate (R02473, EC 6.3.2.1). Catalysed by pantoate--beta-alanine ligase: panC (BF29_581).

[Leucine biosynthesis, 2-oxoisovalerate => 2-oxoisocaproate (module M00432, complete in this genome)]
1) 3-Methyl-2-oxobutanoic acid + Acetyl-CoA <=> alpha-Isopropylmalate. alpha-Isopropylmalate + CoA <=> Acetyl-CoA + 3-Methyl-2-oxobutanoic acid + H2O (R01213, EC 2.3.3.13). Catalysed by 2-isopropylmalate synthase: leuA (BF29_1507).
2) alpha-Isopropylmalate <=> (2R,3S)-3-Isopropylmalate. alpha-Isopropylmalate <=> 2-Isopropylmaleate + H2O (R03968, EC 4.2.1.33). Catalysed by 3-isopropylmalate/(R)-2-methylmalate dehydratase large subunit: leuC (BF29_1505); 3-isopropylmalate/(R)-2-methylmalate dehydratase small subunit: leuD (BF29_1504). Then: (2R,3S)-3-Isopropylmalate <=> 2-Isopropylmaleate + H2O (R04001, EC 4.2.1.33). Catalysed by 3-isopropylmalate/(R)-2-methylmalate dehydratase large subunit: leuC; 3-isopropylmalate/(R)-2-methylmalate dehydratase small subunit: leuD.
3) (2R,3S)-3-Isopropylmalate => 4-Methyl-2-oxopentanoate. (2R,3S)-3-Isopropylmalate + NAD+ <=> (2S)-2-Isopropyl-3-oxosuccinate + NADH + H+ (R04426, EC 1.1.1.85). Catalysed by 3-isopropylmalate dehydrogenase: leuB (BF29_1506). Then: 4-Methyl-2-oxopentanoate + CO2 <=> (2S)-2-Isopropyl-3-oxosuccinate (R01652). Non-enzymatic.

[C10-C20 isoprenoid biosynthesis, bacteria (module M00364, complete in this genome)]
1) Dimethylallyl diphosphate + Isopentenyl diphosphate <=> Geranyl diphosphate. Dimethylallyl diphosphate + Isopentenyl diphosphate <=> Diphosphate + Geranyl diphosphate (R01658, EC 2.5.1.1). Catalysed by geranylgeranyl diphosphate synthase, type II: BF29_706.
2) Geranyl diphosphate + Isopentenyl diphosphate <=> trans,trans-Farnesyl diphosphate. Geranyl diphosphate + Isopentenyl diphosphate <=> Diphosphate + trans,trans-Farnesyl diphosphate (R02003, EC 2.5.1.10). Catalysed by geranylgeranyl diphosphate synthase, type II: BF29_706.
3) trans,trans-Farnesyl diphosphate + Isopentenyl diphosphate <=> Geranylgeranyl diphosphate. trans,trans-Farnesyl diphosphate + Isopentenyl diphosphate <=> Diphosphate + Geranylgeranyl diphosphate (R02061, EC 2.5.1.29). Catalysed by geranylgeranyl diphosphate synthase, type II: BF29_706.

[Cysteine biosynthesis, serine => cysteine (module M00021, complete in this genome)]
1) L-Serine <=> O-Acetyl-L-serine. L-Serine + Acetyl-CoA <=> O-Acetyl-L-serine + CoA (R00586, EC 2.3.1.30). Catalysed by serine O-acetyltransferase: cysE (BF29_2393).
2) O-Acetyl-L-serine + Hydrogen sulfide <=> L-Cysteine. O-Acetyl-L-serine + Hydrogen sulfide <=> L-Cysteine + Acetate (R00897, EC 2.5.1.47). Catalysed by cysteine synthase: cysK (BF29_2335).

[Histidine biosynthesis, PRPP => histidine (module M00026, partly present)]
1) 5-Phospho-alpha-D-ribose 1-diphosphate <=> 1-(5-Phospho-D-ribosyl)-ATP. 1-(5-Phospho-D-ribosyl)-ATP + Diphosphate <=> ATP + 5-Phospho-alpha-D-ribose 1-diphosphate (R01071, EC 2.4.2.17). Catalysed by ATP phosphoribosyltransferase: hisG (BF29_322); ATP phosphoribosyltransferase regulatory subunit: BF29_321.
2) 1-(5-Phospho-D-ribosyl)-ATP <=> Phosphoribosyl-AMP. 1-(5-Phospho-D-ribosyl)-ATP + H2O <=> Phosphoribosyl-AMP + Diphosphate (R04035, EC 3.6.1.31). Catalysed by phosphoribosyl-AMP cyclohydrolase / phosphoribosyl-ATP pyrophosphohydrolase: hisE (BF29_328).
3) Phosphoribosyl-AMP <=> 5-(5-Phospho-D-ribosylaminoformimino)-1-(5-phosphoribosyl)-imidazole-4-carboxamide. Phosphoribosyl-AMP + H2O <=> 5-(5-Phospho-D-ribosylaminoformimino)-1-(5-phosphoribosyl)-imidazole-4-carboxamide (R04037, EC 3.5.4.19). Catalysed by phosphoribosyl-AMP cyclohydrolase / phosphoribosyl-ATP pyrophosphohydrolase: hisE.
4) 5-(5-Phospho-D-ribosylaminoformimino)-1-(5-phosphoribosyl)-imidazole-4-carboxamide <=> N-(5'-Phospho-D-1'-ribulosylformimino)-5-amino-1-(5''-phospho-D-ribosyl)-4-imidazolecarboxamide (R04640, EC 5.3.1.16). Catalysed by phosphoribosylformimino-5-aminoimidazole carboxamide ribotide isomerase: hisA (BF29_326).
5) N-(5'-Phospho-D-1'-ribulosylformimino)-5-amino-1-(5''-phospho-D-ribosyl)-4-imidazolecarboxamide <=> D-erythro-1-(Imidazol-4-yl)glycerol 3-phosphate. N-(5'-Phospho-D-1'-ribulosylformimino)-5-amino-1-(5''-phospho-D-ribosyl)-4-imidazolecarboxamide + L-Glutamine <=> D-erythro-1-(Imidazol-4-yl)glycerol 3-phosphate + 1-(5'-Phosphoribosyl)-5-amino-4-imidazolecarboxamide + L-Glutamate (R04558, EC 4.3.2.10). Catalysed by imidazole glycerol-phosphate synthase subunit HisF: hisF (BF29_327); imidazole glycerol-phosphate synthase subunit HisH: hisH (BF29_325).
6) D-erythro-1-(Imidazol-4-yl)glycerol 3-phosphate <=> 3-(Imidazol-4-yl)-2-oxopropyl phosphate. D-erythro-1-(Imidazol-4-yl)glycerol 3-phosphate <=> 3-(Imidazol-4-yl)-2-oxopropyl phosphate + H2O (R03457, EC 4.2.1.19). Catalysed by imidazoleglycerol-phosphate dehydratase: BF29_324.
7) 3-(Imidazol-4-yl)-2-oxopropyl phosphate <=> L-Histidinol phosphate. L-Histidinol phosphate + 2-Oxoglutarate <=> 3-(Imidazol-4-yl)-2-oxopropyl phosphate + L-Glutamate (R03243, EC 2.6.1.9). Catalysed by histidinol-phosphate aminotransferase: hisC (BF29_602).
8) L-Histidinol phosphate <=> L-Histidinol. Reaction R03013. No gene is listed for this step.
9) L-Histidinol <=> L-Histidinal. L-Histidinol + NAD+ <=> L-Histidinal + NADH + H+ (R03012, EC 1.1.1.23). Catalysed by histidinol dehydrogenase: hisD (BF29_323).
10) L-Histidinal <=> L-Histidine. L-Histidinal + H2O + NAD+ <=> L-Histidine + NADH + H+ (R01163, EC 1.1.1.23). Catalysed by histidinol dehydrogenase: hisD.

[Heme biosynthesis, plants and bacteria, glutamate => heme (module M00121, partly present)]
1) L-Glutamate <=> L-Glutamyl-tRNA(Glu). Reaction R05578. No gene is listed for this step.
2) L-Glutamyl-tRNA(Glu) <=> (S)-4-Amino-5-oxopentanoate. Reaction R04109 (hemA), as in step 1 of module M00846.
3) (S)-4-Amino-5-oxopentanoate <=> 5-Aminolevulinate. Reaction R02272 (hemL), as in step 2 of module M00846.
4) 5-Aminolevulinate <=> Porphobilinogen. Reaction R00036 (BF29_958), as in step 3 of module M00846.
5) Porphobilinogen <=> Hydroxymethylbilane. Reaction R00084 (hemC), as in step 4 of module M00846.
6) Hydroxymethylbilane <=> Uroporphyrinogen III. Reaction R03165 (BF29_959), as in step 5 of module M00846.
7) Uroporphyrinogen III <=> Coproporphyrinogen III. Uroporphyrinogen III <=> Coproporphyrinogen III + 4 CO2 (R03197, EC 4.1.1.37). Catalysed by uroporphyrinogen decarboxylase: hemE (BF29_3308).
8) Coproporphyrinogen III <=> Protoporphyrinogen IX. Coproporphyrinogen III + 2 S-Adenosyl-L-methionine <=> Protoporphyrinogen IX + 2 CO2 + 2 L-Methionine + 2 5'-Deoxyadenosine (R06895, EC 1.3.98.3). Catalysed by oxygen-independent coproporphyrinogen III oxidase: BF29_804.
9) Protoporphyrinogen IX <=> Protoporphyrin. Protoporphyrinogen IX + 3 Oxygen <=> Protoporphyrin + 3 Hydrogen peroxide (R03222, EC 1.3.3.4). Catalysed by protoporphyrinogen/coproporphyrinogen III oxidase: hemG (BF29_3226), hemG (BF29_3310).
10) Protoporphyrin <=> Heme. Protoporphyrin + Fe2+ <=> Heme + 2 H+ (R00310, EC 4.98.1.1). Catalysed by protoporphyrin/coproporphyrin ferrochelatase: hemH (BF29_3309).

[C5 isoprenoid biosynthesis, mevalonate pathway (module M00095, partly present)]
1) Acetyl-CoA <=> Acetoacetyl-CoA. 2 Acetyl-CoA <=> CoA + Acetoacetyl-CoA (R00238, EC 2.3.1.16, 2.3.1.9). Catalysed by acetyl-CoA C-acetyltransferase: BF29_2095, thlA (BF29_2666); acetyl-CoA acyltransferase: BF29_1306, BF29_435.
2) Acetoacetyl-CoA + Acetyl-CoA <=> (S)-3-Hydroxy-3-methylglutaryl-CoA. (S)-3-Hydroxy-3-methylglutaryl-CoA + CoA <=> Acetyl-CoA + H2O + Acetoacetyl-CoA (R01978, EC 2.3.3.10). Catalysed by hydroxymethylglutaryl-CoA synthase: BF29_2665.
3) (S)-3-Hydroxy-3-methylglutaryl-CoA <=> (R)-Mevalonate. Reaction R02082. No gene is listed for this step.
4) (R)-Mevalonate <=> (R)-5-Phosphomevalonate. ATP + (R)-Mevalonate <=> ADP + (R)-5-Phosphomevalonate (R02245, EC 2.7.1.36). Catalysed by mevalonate kinase: mvk (BF29_2753).
5) (R)-5-Phosphomevalonate <=> (R)-5-Diphosphomevalonate. ATP + (R)-5-Phosphomevalonate <=> ADP + (R)-5-Diphosphomevalonate (R03245, EC 2.7.4.2). Catalysed by phosphomevalonate kinase: BF29_2755.
6) (R)-5-Diphosphomevalonate <=> Isopentenyl diphosphate. ATP + (R)-5-Diphosphomevalonate <=> ADP + Orthophosphate + Isopentenyl diphosphate + CO2 (R01121, EC 4.1.1.33). Catalysed by diphosphomevalonate decarboxylase: mvaD (BF29_2754).
7) Isopentenyl diphosphate <=> Dimethylallyl diphosphate. Reaction R01123 (fni), as in step 8 of module M00096.

[Ornithine-ammonia cycle (module M00978, partly present)]
1) Ammonia <=> L-Glutamine. ATP + L-Glutamate + Ammonia <=> ADP + Orthophosphate + L-Glutamine (R00253, EC 6.3.1.2). Catalysed by glutamine synthetase: glnA (BF29_552).
2) L-Glutamine <=> Carbamoyl phosphate. 2 ATP + L-Glutamine + HCO3- + H2O <=> 2 ADP + Orthophosphate + L-Glutamate + Carbamoyl phosphate (R00575, EC 6.3.5.5). Catalysed by carbamoyl-phosphate synthase large subunit: carB (BF29_526), carB (BF29_86); carbamoyl-phosphate synthase small subunit: carA (BF29_527), carA (BF29_85).
3) Carbamoyl phosphate <=> L-Citrulline. Carbamoyl phosphate + L-Ornithine <=> Orthophosphate + L-Citrulline (R01398, EC 2.1.3.3). Catalysed by ornithine carbamoyltransferase: argF (BF29_525).
4) L-Citrulline <=> N-(L-Arginino)succinate. ATP + L-Citrulline + L-Aspartate <=> AMP + Diphosphate + N-(L-Arginino)succinate (R01954, EC 6.3.4.5). Catalysed by argininosuccinate synthase: argG (BF29_524).
5) N-(L-Arginino)succinate <=> L-Arginine. N-(L-Arginino)succinate <=> Fumarate + L-Arginine (R01086, EC 4.3.2.1). Catalysed by argininosuccinate lyase: argH (BF29_523).
6) L-Arginine <=> CO2 + Ammonia. Reaction R13308. No gene is listed for this step.

[Phenylalanine biosynthesis, chorismate => phenylpyruvate => phenylalanine (module M00024, partly present)]
1) Chorismate <=> Prephenate (R01715, EC 5.4.99.5). Catalysed by chorismate mutase: aroH (BF29_603); chorismate mutase: BF29_919; 3-deoxy-7-phosphoheptulonate synthase / chorismate mutase: aroA.
2) Prephenate <=> Phenylpyruvate. Prephenate <=> Phenylpyruvate + H2O + CO2 (R01373, EC 4.2.1.51). Catalysed by prephenate dehydratase: BF29_918.
3) Phenylpyruvate <=> L-Phenylalanine. L-Phenylalanine + 2-Oxoglutarate <=> Phenylpyruvate + L-Glutamate (R00694, EC 2.6.1.1, 2.6.1.9). Catalysed by aspartate aminotransferase: BF29_577; histidinol-phosphate aminotransferase: hisC; aspartate aminotransferase: BF29_3111.

[Trehalose biosynthesis, D-glucose-1P => trehalose (module M00565, partly present)]
1) D-Glucose 1-phosphate <=> ADP-glucose. ATP + D-Glucose 1-phosphate <=> Diphosphate + ADP-glucose (R00948, EC 2.7.7.27). Catalysed by glucose-1-phosphate adenylyltransferase: glgD (BF29_481), glgC (BF29_482).
2) ADP-glucose <=> Amylose. ADP-glucose + Amylose <=> ADP + Amylose (R02421, EC 2.4.1.21). Catalysed by starch synthase: glgA (BF29_480).
3) Amylose <=> Starch (R02110, EC 2.4.1.18). Catalysed by 1,4-alpha-glucan branching enzyme: glgB (BF29_483).
4) Starch <=> Maltodextrin. Reaction R11261. No gene is listed for this step.
5) Maltodextrin <=> 1-alpha-D-[(1->4)-alpha-D-Glucosyl](n-1)-alpha-D-glucopyranoside. Reaction R01824. No gene is listed for this step.
6) 1-alpha-D-[(1->4)-alpha-D-Glucosyl](n-1)-alpha-D-glucopyranoside <=> alpha,alpha-Trehalose. Reaction R11256. No gene is listed for this step.

[Further reactions]
  3-Oxo-OPC8-CoA <=> OPC6-CoA. OPC6-CoA + Acetyl-CoA <=> CoA + 3-Oxo-OPC8-CoA (R07891, EC 2.3.1.16). Catalysed by acetyl-CoA acyltransferase: BF29_1306, BF29_435.
  3-Oxo-OPC6-CoA <=> OPC4-CoA. OPC4-CoA + Acetyl-CoA <=> CoA + 3-Oxo-OPC6-CoA (R07895, EC 2.3.1.16). Catalysed by acetyl-CoA acyltransferase: BF29_1306, BF29_435.
  3-Oxo-OPC4-CoA <=> (+)-7-Isojasmonic acid CoA. (+)-7-Isojasmonic acid CoA + Acetyl-CoA <=> CoA + 3-Oxo-OPC4-CoA (R07899, EC 2.3.1.16). Catalysed by acetyl-CoA acyltransferase: BF29_1306, BF29_435.
  (S)-3-Hydroxy-3-methylglutaryl-CoA <=> (R)-Mevalonate. (R)-Mevalonate + CoA + 2 NAD+ <=> (S)-3-Hydroxy-3-methylglutaryl-CoA + 2 NADH + 2 H+ (R02081, EC 1.1.1.88). Catalysed by hydroxymethylglutaryl-CoA reductase: BF29_2664.
  Glycolate + Oxygen <=> Glyoxylate + Hydrogen peroxide (R00475, EC 1.1.3.15). Catalysed by glycolate dehydrogenase FAD-linked subunit: glcD (BF29_824); glycolate dehydrogenase iron-sulfur subunit: BF29_823.
  Hydrogen peroxide <=> Oxygen. 2 Hydrogen peroxide <=> Oxygen + 2 H2O (R00009, EC 1.11.1.6). Catalysed by catalase: katA (BF29_1320).
  Glyoxylate + L-Glutamate <=> 2-Oxoglutarate + Glycine. Glycine + 2-Oxoglutarate <=> Glyoxylate + L-Glutamate (R00372, EC 2.6.1.-). Catalysed by 2-aminoadipate transaminase: BF29_2989.
  Glycine <=> L-Serine. 5,10-Methylenetetrahydrofolate + Glycine + H2O <=> Tetrahydrofolate + L-Serine (R00945, EC 2.1.2.1). Catalysed by glycine hydroxymethyltransferase: BF29_2049.
  Hydroxypyruvate <=> D-Glycerate. D-Glycerate + NAD+ <=> Hydroxypyruvate + NADH + H+ (R01388, EC 1.1.1.81). Catalysed by glyoxylate/hydroxypyruvate/2-ketogluconate reductase: ghrB (BF29_2669).
  Hydroxypyruvate <=> D-Glycerate. D-Glycerate + NADP+ <=> Hydroxypyruvate + NADPH + H+ (R01392, EC 1.1.1.79, 1.1.1.81). Catalysed by glyoxylate/hydroxypyruvate/2-ketogluconate reductase: ghrB.
  Glycine <=> Ammonia. Glycine + Tetrahydrofolate + NAD+ <=> 5,10-Methylenetetrahydrofolate + Ammonia + CO2 + NADH + H+ (R01221, EC 1.4.1.27). Catalysed by glycine cleavage system P protein (glycine dehydrogenase) subunit 1: BF29_736; glycine cleavage system P protein (glycine dehydrogenase) subunit 2: BF29_735; dihydrolipoyl dehydrogenase: lpdA (BF29_427), lpdA (BF29_694), lpdA (BF29_9); glycine cleavage system T protein (aminomethyltransferase): gcvT (BF29_737); glycine cleavage system H protein: gcvH (BF29_1303).
  2-Methoxy-6-all-trans-polyprenyl-1,4-benzoquinol <=> 5-Methoxy-2-methyl-3-(all-trans-polyprenyl)benzene-1,4-diol. S-Adenosyl-L-methionine + 2-Methoxy-6-all-trans-polyprenyl-1,4-benzoquinol <=> S-Adenosyl-L-homocysteine + 5-Methoxy-2-methyl-3-(all-trans-polyprenyl)benzene-1,4-diol (R09737, EC 2.1.1.201). Catalysed by demethylmenaquinone methyltransferase / 2-methoxy-6-polyprenyl-1,4-benzoquinol methylase: ubiE.
  D-Fructose 6-phosphate <=> D-Mannose 6-phosphate. D-Mannose 6-phosphate <=> D-Fructose 6-phosphate (R00772, EC 5.3.1.8). Catalysed by mannose-6-phosphate isomerase: manA (BF29_3149).
  Anthraniloyl-CoA <=> 2-Methylquinolin-4-ol. Anthraniloyl-CoA + 2 Malonyl-CoA <=> 2-Methylquinolin-4-ol + 3 CO2 + 3 CoA (R12049, EC 2.3.1.-). Catalysed by acyl carrier protein: acpP (BF29_131), BF29_3114.
  Indoleglycerol phosphate <=> Indole. Indoleglycerol phosphate <=> Indole + D-Glyceraldehyde 3-phosphate (R02340, EC 4.2.1.20). Catalysed by tryptophan synthase alpha chain: trpA; tryptophan synthase beta chain: trpB.
  L-Methionine <=> S-Adenosyl-L-methionine. Orthophosphate + Diphosphate + S-Adenosyl-L-methionine <=> ATP + L-Methionine + H2O (R00177, EC 2.5.1.6). Catalysed by S-adenosylmethionine synthetase: metK (BF29_1140).
  Fe-coproporphyrin III <=> Heme. Fe-coproporphyrin III + 2 Hydrogen peroxide <=> Heme + 2 CO2 + 4 H2O (R11522, EC 1.3.98.5). Catalysed by hydrogen peroxide-dependent heme synthase: BF29_2111.
  L-Ornithine <=> D-Ornithine (R00672, EC 5.1.1.12). Catalysed by ornithine racemase: BF29_2207.
  L-Arogenate <=> L-Phenylalanine. L-Arogenate <=> L-Phenylalanine + H2O + CO2 (R00691, EC 4.2.1.51). Catalysed by prephenate dehydratase: BF29_918.
  4,4'-Diaponeurosporenic acid <=> Glucosyl-4,4'-diaponeurosporenoate (R07655, EC 2.4.1.-). Catalysed by 4,4'-diaponeurosporenoate glycosyltransferase: BF29_2691.
  trans,trans-Farnesyl diphosphate <=> di-trans,poly-cis-Undecaprenyl diphosphate. trans,trans-Farnesyl diphosphate + 8 Isopentenyl diphosphate <=> di-trans,poly-cis-Undecaprenyl diphosphate + 8 Diphosphate (R06447, EC 2.5.1.31). Catalysed by undecaprenyl diphosphate synthase: uppS (BF29_194).
  trans,trans-Farnesyl diphosphate <=> all-trans-Heptaprenyl diphosphate. trans,trans-Farnesyl diphosphate + 4 Isopentenyl diphosphate <=> all-trans-Heptaprenyl diphosphate + 4 Diphosphate (R09247, EC 2.5.1.30). Catalysed by heptaprenyl diphosphate synthase component 1: BF29_610; heptaprenyl diphosphate synthase component 2: hepT (BF29_608).
  Acyl-carrier protein + Malonyl-CoA <=> Malonyl-[acyl-carrier protein]. Malonyl-CoA + Acyl-carrier protein <=> CoA + Malonyl-[acyl-carrier protein] (R01626, EC 2.3.1.39). Catalysed by [acyl-carrier-protein] S-malonyltransferase: fabD (BF29_129).
